SRR22360836_bin.1 (ParkinsonLab/Chicken_microbiome): THIAZOLE-SYN-GS1
Organism: an organism or community that the file does not name
3 reactions and 2 genes.

1. 1-Deoxy-D-xylulose-5-phosphate pyruvate-lyase (carboxylating), EC 2.2.1.7, 4.1.3.37
   H+ + Pyruvate + Glyceraldehyde3-phosphate => CO2 + 1-deoxy-D-xylulose5-phosphate  (cytosol)
   Genes: k141_99784_1549_3372

2. RXN-9787, EC 2.8.1.7
   L-Cysteine + a [ThiI sulfur-carrier protein]-L-cysteine => L-Alanine + a ThiI persulfide  (cytosol)
   Genes: k141_40387_5330_6460

3. RXN-9788, EC 2.8.1.7
   a ThiI persulfide + Adenylated-ThiS-Proteins + 2 Reducedferredoxin => AMP + a [ThiI sulfur-carrier protein]-L-cysteine + C-terminal Gly-NH-CH(2)-C(O)SH residue + 2 Oxidizedferredoxin  (cytosol)
   Genes: k141_40387_5330_6460

Genes: k141_99784_1549_3372, k141_40387_5330_6460